Alternate Carbon and Nitrogen source, Amines and Polyamines Metabolism in an organism or community that the file does not name
Subsystem of CP060288 (sDiegoMart/coralme), a genome-scale metabolic model of an organism or community that the file does not name. It holds 5 reactions and 10 genes.
The model file names no subsystems; reactions are grouped by the subsystem or pathway that their identifiers have in BiGG, VMH, KEGG or MetaCyc, so a group may be only a fragment of its pathway.

1. Betaine-aldehyde dehydrogenase (BETALDHy), EC 1.2.1.8
   H2O + NADP+ + Betaine aldehyde → 2 H+ + NADPH + Glycine betaine  (cytosol)
   Genes: G_PA14_70950 [H7683_12475]
   Rhea 30067, 30068; KEGG R02566; MetaNetX MNXR96238

2. CHOLINE-SULFATASE-RXN (CHOLSH), EC 3.1.6.6
   H2O + Choline sulfate → H+ + Sulfate + Choline  (cytosol)
   Genes: G_PA14_00380 [H7683_10245]
   Rhea 20820, 20821; KEGG R01028; MetaNetX MNXR96704

3. Carnitine 3 dehydrogenase (CRNDH), EC 1.1.1.108, 3.1.2.-
   NAD+ + L-Carnitine → H+ + NADH + 3 dehydrocarnitine  (cytosol)
   Genes: G_PA14_71120 [H7683_12580] and G_PA14_71140 [H7683_12575]

4. Glycine betaine CoA thioesterase (GLYBCOAT), EC 2.8.3.5
   H2O + Glycine betaine coenzyme A → H+ + CoA + Glycine betaine  (cytosol)
   Genes: G_PA14_38660 [H7683_15870] and G_PA14_38640 [H7683_15865]

5. Dimethylglycine dehydrogenase (DMGDH2), EC 3.4.13.19
   H2O + FMN + N,N-Dimethylglycine ⇌ Formaldehyde + Reduced FMN + Sarcosine  (cytosol)
   Genes: G_PA14_71240 [H7683_12555] and G_PA14_71250 [H7683_12550] and G_PA14_71260 [H7683_12545] and G_PA14_71280 [H7683_12540]